One subsystem of 824.5 (emmamglass/PATHGENN), a genome-scale metabolic model of Campylobacter gracilis: 12 reactions and 14 genes.
The model file names no subsystems; reactions are grouped by the subsystem or pathway that their identifiers have in BiGG, VMH, KEGG or MetaCyc, so a group may be only a fragment of its pathway.
Identifiers like cgra:CGRAC_1751 are KEGG genes, often of other species, which seem to stand in for this genome's matching genes.

reaction | equation | compartment | EC | gene rule | PMID
2-Dehydro-3-deoxy-D-octonate-8-phosphate | H2O + Phosphoenolpyruvate + D-Arabinose5-phosphate -> 3-Deoxy-D-manno-octulosonate8-phosphate + Phosphate | cytosol | 2.5.1.55, 4.1.2.16 | cgra:CGRAC_1751 | -
3-Deoxy-Manno-Octulosonate-8-Phosphatase | H2O + 3-Deoxy-D-manno-octulosonate8-phosphate -> Phosphate + KDO | cytosol | 3.1.3.45 | cgra:CGRAC_1317 | -
CTP:3-deoxy-D-manno-octulosonate cytidylyltransferase | KDO + CTP -> CMP-KDO + PPi + H+ | cytosol | 2.7.7.38 | lyj:FKV23_08795 or cgra:CGRAC_0909 | -
Cmp-3-Deoxy-D-Manno-Oct-2-Ulosonate:(Kdo)-Lipid Iva 3-Deoxy-D-Manno-Oct-2-Ulosonate Transferase | CMP-KDO + KDO-lipid IV(A) <-> kdo2-lipid iva + CMP + H+ | cytosol | 2.4.99.13 | cgra:CGRAC_1719 or gal:A0U94_04035 | -
LAUROYLACYLTRAN-RXN | kdo2-lipid iva + Dodecanoyl-ACP <-> Lauroyl-KDO2-lipid IV(A) + ACP | cytosol | 2.3.1.-, 2.3.1.241 | cgra:CGRAC_1420 | -
(3R)-3-Hydroxymyristoyl-[Acyl-Carrier Protein]:Udp-3-O-[(3R)-3-Hydroxymyristoyl]-Alpha-D-Glucosamine N-Acetyltransferase | ACP + UDP-2,3-bis(3-hydroxytetradecanoyl)glucosamine <-> UDP-3-O-(beta-hydroxymyristoyl)-D-glucosamine + HMA | cytosol | 2.3.1.191 | cgra:CGRAC_1078 | -
LpxC deacetylase | UDP-3-O-(beta-hydroxymyristoyl)-N-acetylglucosamine + H2O <-> Acetate + UDP-3-O-(beta-hydroxymyristoyl)-D-glucosamine | cytosol | 3.5.1.108 | cgra:CGRAC_0647 | -
(R)-3-Hydroxytetradecanoly-[Acyl-Carrier-Protein]:Udp-N-Acetyl-Glucosamine 3-O-(3-Hydroxytetradecanoyl)Transferase | UDP-N-acetylglucosamine + H+ + HMA <-> UDP-3-O-(beta-hydroxymyristoyl)-N-acetylglucosamine + ACP | cytosol | 2.3.1.129 | cgra:CGRAC_0285 | -
Cmp-3-Deoxy-D-Manno-Oct-2-Ulosonate:Lipid Iva 3-Deoxy-D-Manno-Oct-2-Ulosonate Transferase | Lipid IV(A) + CMP-KDO <-> KDO-lipid IV(A) + CMP + H+ | cytosol | 2.4.99.12 | cgra:CGRAC_1719 or gal:A0U94_04035 | -
Udp-2,3-Diacylglucosamine Pyrophosphatase | H2O + UDP-2,3-bis(3-hydroxytetradecanoyl)glucosamine -> 2 H+ + UMP + Lipid X | cytosol | 3.6.1.54 | cgra:CGRAC_0423 | -
Udp-2,3-Bis(3-Hydroxytetradecanoyl)Glucosamine:2,3-Bis-(3-Hydroxytetradecanoyl)-Alpha-D-Glucosaminyl-1-Phosphate 2,3-Bis(3-Hydroxytetradecanoyl)-Glucosaminyltransferase | UDP-2,3-bis(3-hydroxytetradecanoyl)glucosamine + Lipid X <-> Lipid A disaccharide + UDP | cytosol | 2.4.1.182 | cgra:CGRAC_0420 or bacc:BRDCF_p905 | -
Lipid-A 4'-Kinase | ATP + Lipid A disaccharide <-> ADP + H+ + Lipid IV(A) | cytosol | 2.7.1.130 | cgra:CGRAC_0912 | -

Subsystem: Lipopolysaccharide biosynthesis